Galactose metabolism in Lactobacillus delbrueckii subsp bulgaricus 2038
Subsystem of AGORA2 Lactobacillus delbrueckii subsp bulgaricus 2038, a genome-scale metabolic model of Lactobacillus delbrueckii subsp bulgaricus 2038, version 2.01. It holds 7 reactions and 7 genes.
Reactions are grouped by the subsystem they have in other AGORA2 strains.

1. 2-dehydro-3-deoxy-6-phosphogalactonate aldolase (DDPGALA), EC 4.1.2.21
   2-Dehydro-3-deoxy-D-galactonate 6-phosphate ⇌ Glyceraldehyde 3-phosphate + Pyruvate  (cytoplasm)
   Genes: LBU_RS00960 or WP_003614991.1
   MetaNetX MNXR55208

2. 3-Ketolactose galactohydrolase (KLGH)
   3-Ketolactose + Water ⇌ 3-Keto-beta-D-galactose + beta D-glucose  (cytoplasm)
   Genes: WP_014564990.1 or LBU_RS05465

3. b-galactosidase (LACZ), EC 3.2.1.23
   Water + Lactose → D-Galactose + D-glucose  (cytoplasm)
   Genes: WP_014564990.1 or LBU_RS05465 or WP_014564990.1 or LBU_RS05465
   MetaNetX MNXR93705

4. Galactokinase (GALK), EC 2.7.1.6
   ATP + D-Galactose → ADP + D-galactopyranose 1-phosphate + proton  (cytoplasm)
   MetaNetX MNXR32659

5. UDPglucose-Hexose-1-Phosphate Uridylyltransferase (UGLT), EC 2.7.7.12
   D-galactopyranose 1-phosphate + UDPglucose ⇌ D-Glucose 1-phosphate + UDP-D-galactose(2-)  (cytoplasm)
   KEGG R00955; MetaNetX MNXR105090

6. UTP-Glucose-1-Phosphate Uridylyltransferase (GALU), EC 2.7.7.9
   D-Glucose 1-phosphate + proton + UTP ⇌ Diphosphate + UDPglucose  (cytoplasm)
   Genes: LBU_RS02370 or WP_014564688.1
   MetaNetX MNXR69105

7. UDPglucose 4-Epimerase (UDPG4E), EC 5.1.3.2
   UDPglucose ⇌ UDP-D-galactose(2-)  (cytoplasm)
   Genes: LBU_RS08130
   KEGG R00291; MetaNetX MNXR105057